One subsystem of Path2Models BMID000000140439, a genome-scale metabolic model of Weeksella virosa (strain ATCC 43766 / DSM 16922 / JCM 21250 / NBRC 16016 / NCTC 11634 / CL345/78): 1 reaction and 1 gene.
The model assigns no subsystems; reactions are grouped by the KEGG pathway of their KEGG reaction, so a group may be only a fragment of its pathway. Arrows are two-way because the pipeline did not curate directions.

- H(+) + S-adenosyl-L-homocysteine + feruloyl-CoA <-> S-adenosyl-L-methionine + caffeoyl-CoA in the intracellular. S-Adenosyl-L-methionine:caffeoyl-CoA 3-O-methyltransferase (EC 2.1.1.104), encoded by MetaCyc_GHXX_1525_MONOMER.

Subsystem: Phenylpropanoid biosynthesis